Arabidopsis (sysbiolux/ISB705MetabolicNetworkModeling): Aminoacyl-tRNA biosynthesis
Organism: Arabidopsis thaliana
21 reactions and 30 genes.
The model file names no subsystems; reactions are grouped by the subsystem or pathway that their identifiers have in BiGG, VMH, KEGG or MetaCyc, so a group may be only a fragment of its pathway.

1. L-Tyrosine:tRNA(Tyr) ligase (AMP-forming)
   ATP + L-Tyrosine + tRNA(Tyr) -> H+ + AMP + Diphosphate + L-Tyrosyl-tRNA(Tyr)  (cytoplasm)
   Genes: AT2G33840 or EMB2768 [AT3G02660]

2. L-Alanine:tRNA(Ala) ligase (AMP-forming)
   ATP + L-Alanine + tRNA(Ala) <-> H+ + AMP + Diphosphate + L-Alanyl-tRNA  (cytoplasm)
   Genes: ALATS [AT1G50200]

3. L-Arginine:tRNA(Arg) ligase (AMP-forming)
   H+ + AMP + Diphosphate + L-Arginyl-tRNA(Arg) <-> ATP + L-Arginine + tRNA(Arg)  (cytoplasm)
   Genes: emb1027 [AT4G26300] and AT1G66530

4. L-Aspartate:tRNAAsp ligase (AMP-forming)
   ATP + L-Aspartate + tRNA(Asn) -> H+ + AMP + Diphosphate + L-Aspartyl-tRNA(Asn)  (cytoplasm)

5. L-Asparagine:tRNA(Asn) ligase (AMP-forming)
   2 H+ + AMP + ATP + Diphosphate + tRNA(Asn) + L-Asparagine + L-Asparaginyl-tRNA(Asn) ->  (cytoplasm)
   Genes: SYNC3 [AT1G70980] or NS2 [AT3G07420] or SYNC1 [AT5G56680]

6. L-Cysteine:tRNA(Cys) ligase (AMP-forming)
   H+ + AMP + Diphosphate + L-Cysteinyl-tRNA(Cys) -> ATP + L-Cysteine + tRNA(Cys)  (cytoplasm)
   Genes: SYCO ARATH [AT2G31170] and AT3G56300 and AT5G38830

7. Glycine:tRNA(Gly) ligase (AMP-forming)
   ATP + Glycine + tRNA(Gly) -> 2 H+ + AMP + Diphosphate + Glycyl-tRNA(Gly)  (cytoplasm)
   Genes: AT1G29870 or AT1G29880

8. L-Histidine:tRNA(His) ligase (AMP-forming)
   2 H+ + AMP + Diphosphate + L-Histidyl-tRNA(His) -> ATP + L-Histidine + tRNA(His)  (cytoplasm)
   Genes: AT3G02760 or HRS1 [AT3G46100]

9. L-Isoleucine:tRNA(Ile) ligase (AMP-forming)
   H+ + AMP + ATP + Diphosphate + L-Isoleucine + tRNA(Ile) + L-Isoleucyl-tRNA(Ile) ->  (cytoplasm)
   Genes: AT4G10320

10. L-Phenylalanine:tRNA(Ala) ligase (AMP-forming)
   ATP + L-Phenylalanine + tRNA(Phe) -> 2 H+ + AMP + Diphosphate + L-Phenylalanyl-tRNA(Phe)  (cytoplasm)
   Genes: AT1G72550 or AT3G58140 or AT4G39280

11. L-Proline:tRNA(Pro) ligase (AMP-forming)
   ATP + L-Proline + tRNA(Pro) -> H+ + AMP + Diphosphate + L-Prolyl-tRNA(Pro)  (cytoplasm)
   Genes: OVA6 [AT5G52520]

12. L-Serine:tRNA(Ser) ligase (AMP-forming)
   ATP + L-Serine + tRNA(Ser) -> 2 H+ + AMP + Diphosphate + L-Seryl-tRNA(Ser)  (cytoplasm)
   Genes: AT5G27470

13. L-Threonine:tRNA(Thr) ligase (AMP-forming)
   ATP + L-Threonine + tRNA(Thr) -> 2 H+ + AMP + Diphosphate + L-Threonyl-tRNA(Thr)  (cytoplasm)
   Genes: AT5G26830

14. L-Tryptophan -tRNA(Trp) ligase (AMP-forming)
   ATP + L-Tryptophan + tRNA(Trp) -> H+ + AMP + Diphosphate + L-Tryptophanyl-tRNA(Trp)  (cytoplasm)
   Genes: AT3G04600

15. L-Valine:tRNAVal ligase (AMP-forming)
   ATP + L-Valine + tRNA(Val) -> H+ + AMP + Diphosphate + L-Valyl-tRNA(Val)  (cytoplasm)
   Genes: TWN2 [AT1G14610] or DHAR3 [AT5G16710]

16. L-Aspartate:tRNA(Asp) ligase (AMP-forming)
   ATP + L-Aspartate + tRNA(Asp) -> H+ + AMP + Diphosphate + L-Aspartyl-tRNA(Asp)  (cytoplasm)

17. L-serine:tRNASec ligase (AMP-forming)
   ATP + L-Serine + tRNA(Sec) <-> 2 H+ + AMP + Diphosphate + L-Seryl-tRNA(Sec)  (cytoplasm)
   Genes: AT5G27470

18. L-Glutamate:tRNA(Gln) ligase (AMP-forming)
   H+ + ATP + L-Glutamate + tRNA(Gln) -> AMP + Diphosphate + L-Glutamyl-tRNA(Gln)  (mitochondrion)

19. L-Glutamine:tRNA(Gln) ligase (AMP-forming)
   H+ + ATP + L-Glutamine + tRNA(Gln) -> AMP + Diphosphate + Glutaminyl-tRNA  (cytoplasm)
   Genes: OVA9 [AT1G25350]

20. L-Lysine:tRNALys ligase (AMP-forming)
   3 H+ + ATP + L-Lysine + tRNA(Lys) -> AMP + Diphosphate + L-Lysyl-tRNA  (cytoplasm)
   Genes: ATKRS-1 [AT3G11710] or OVA5 [AT3G13490]

21. L-Methionine:tRNAMet ligase (AMP-forming)
   ATP + L-Methionine + tRNA(Met) -> AMP + Diphosphate + L-Methionyl-tRNA  (cytoplasm)
   Genes: OVA1 [AT3G55400] or AT4G13780